Pathway: Biosynthesis of secondary metabolites - Streptomyces phaeoluteigriseus (part 4 of 4)
KEGG pathway sphw01110
Organism: Streptomyces phaeoluteigriseus (Prokaryotes > Bacteria > Actinomycetota > Streptomyces)
Derived from the reference map by orthology, which does not show that the pathway is active here.

Further reactions:
- Cephalosporin C <=> (7R)-7-(5-Carboxy-5-oxopentanoyl)aminocephalosporinate. Cephalosporin C + H2O + Oxygen <=> (7R)-7-(5-Carboxy-5-oxopentanoyl)aminocephalosporinate + Ammonia + Hydrogen peroxide (R07400, EC 1.4.3.3). Catalysed by D-amino-acid oxidase: NFX46_12560.
- Auraviketone <=> Auramycinone. Auraviketone + NADPH + H+ <=> Auramycinone + NADP+ (R06677, EC 1.1.1.362). Catalysed by nogalaviketone/aklaviketone reductase: NFX46_24955.
- Indole <=> L-Tryptophan. L-Serine + Indole <=> L-Tryptophan + H2O (R00674, EC 4.2.1.20). Catalysed by tryptophan synthase alpha chain: trpA; tryptophan synthase beta chain: trpB.
- S-Adenosyl-L-methionine <=> S-Adenosylmethioninamine. S-Adenosyl-L-methionine + H+ <=> S-Adenosylmethioninamine + CO2 (R00178, EC 4.1.1.50). Catalysed by S-adenosylmethionine decarboxylase: NFX46_22880, NFX46_34385.
- L-Arginine <=> Urea + L-Ornithine. L-Arginine + H2O <=> L-Ornithine + Urea (R00551, EC 3.5.3.1). Catalysed by arginase: NFX46_11175.
- L-Arginine <=> L-Citrulline. L-Arginine + H2O <=> L-Citrulline + Ammonia (R00552, EC 3.5.3.6). Catalysed by arginine deiminase: NFX46_09415.
- L-Arginine <=> Agmatine. L-Arginine <=> Agmatine + CO2 (R00566, EC 4.1.1.19). Catalysed by arginine decarboxylase: NFX46_23450.
- Agmatine <=> N-Carbamoylputrescine. Agmatine + H2O <=> N-Carbamoylputrescine + Ammonia (R01416, EC 3.5.3.12). Catalysed by agmatine deiminase: NFX46_07540.
- Propanoyl-CoA <=> (S)-Methylmalonyl-CoA. ATP + Propanoyl-CoA + HCO3- <=> ADP + Orthophosphate + (S)-Methylmalonyl-CoA (R01859, EC 6.4.1.3). Catalysed by acetyl-CoA/propionyl-CoA/long-chain acyl-CoA carboxylase, biotin carboxylase, biotin carboxyl carrier protein: NFX46_04845, NFX46_12115; propionyl-CoA/long-chain acyl-CoA carboxylase carboxyl transferase subunit: NFX46_04870; acyl-CoA carboxylase epsilon subunit: NFX46_04865.
- Prephenate <=> 3-(4-Hydroxyphenyl)pyruvate. Prephenate + NAD+ <=> 3-(4-Hydroxyphenyl)pyruvate + CO2 + NADH + H+ (R01728, EC 1.3.1.12). Catalysed by prephenate dehydrogenase: NFX46_29405.
- Demethylphosphinothricin <=> N-Acetyldemethylphosphinothricin. Demethylphosphinothricin + Acetyl-CoA <=> N-Acetyldemethylphosphinothricin + CoA (R08871, EC 2.3.1.183). Catalysed by phosphinothricin acetyltransferase: NFX46_37010.
- N-Acetylphosphinothricin <=> L-Phosphinothricin. Acetyl-CoA + L-Phosphinothricin <=> CoA + N-Acetylphosphinothricin (R08938, EC 2.3.1.183). Catalysed by phosphinothricin acetyltransferase: NFX46_37010.
- Isocitrate <=> Oxalosuccinate. Isocitrate + NADP+ <=> Oxalosuccinate + NADPH + H+ (R01899, EC 1.1.1.42). Catalysed by isocitrate dehydrogenase: NFX46_13260.
- Oxalosuccinate <=> 2-Oxoglutarate. Oxalosuccinate <=> 2-Oxoglutarate + CO2 (R00268, EC 1.1.1.42). Catalysed by isocitrate dehydrogenase: NFX46_13260.
- (S)-Malate <=> Fumarate. (S)-Malate <=> Fumarate + H2O (R01082, EC 4.2.1.2). Catalysed by fumarate hydratase, class I: NFX46_05425; fumarate hydratase, class II: NFX46_05420.
- D-Glucose 1-phosphate <=> alpha-D-Glucose 6-phosphate (R00959, EC 5.4.2.2). Catalysed by phosphoglucomutase: pgm (NFX46_15060).
- alpha-D-Glucose 6-phosphate <=> beta-D-Glucose 6-phosphate (R02739, EC 5.3.1.9). Catalysed by glucose-6-phosphate isomerase: pgi (NFX46_11880), pgi (NFX46_30380).
- beta-D-Glucose 6-phosphate <=> D-Glucono-1,5-lactone 6-phosphate. beta-D-Glucose 6-phosphate + NADP+ <=> D-Glucono-1,5-lactone 6-phosphate + NADPH + H+ (R02736, EC 1.1.1.363, 1.1.1.49). Catalysed by glucose-6-phosphate 1-dehydrogenase: zwf (NFX46_11890), zwf (NFX46_30325).
- D-Glucono-1,5-lactone 6-phosphate <=> 6-Phospho-D-gluconate. D-Glucono-1,5-lactone 6-phosphate + H2O <=> 6-Phospho-D-gluconate (R02035, EC 3.1.1.31). Catalysed by 6-phosphogluconolactonase: pgl (NFX46_30335); 6-phosphogluconolactonase: NFX46_14095.
- 6-Phospho-D-gluconate <=> D-Ribulose 5-phosphate. 6-Phospho-D-gluconate + NADP+ <=> D-Ribulose 5-phosphate + CO2 + NADPH + H+ (R01528, EC 1.1.1.44). Catalysed by 6-phosphogluconate dehydrogenase: gnd (NFX46_00015), gnd (NFX46_11875), gndA (NFX46_13540).
- 6-Phospho-D-gluconate <=> D-Ribulose 5-phosphate. 6-Phospho-D-gluconate + NAD+ <=> D-Ribulose 5-phosphate + CO2 + NADH + H+ (R10221, EC 1.1.1.343). Catalysed by 6-phosphogluconate dehydrogenase: gnd, gndA.
- beta-D-Glucose 6-phosphate <=> D-Glucono-1,5-lactone 6-phosphate. beta-D-Glucose 6-phosphate + NAD+ <=> D-Glucono-1,5-lactone 6-phosphate + NADH + H+ (R10907, EC 1.1.1.363). Catalysed by glucose-6-phosphate 1-dehydrogenase: zwf.
- alpha-D-Glucose 6-phosphate <=> beta-D-Fructose 6-phosphate (R02740, EC 5.3.1.9). Catalysed by glucose-6-phosphate isomerase: pgi.
- alpha-D-Glucose 6-phosphate <=> D-Fructose 6-phosphate (R13199, EC 5.3.1.9). Catalysed by glucose-6-phosphate isomerase: pgi.
- D-Glucose 1-phosphate <=> D-Glucose 6-phosphate (R08639, EC 5.4.2.2). Catalysed by phosphoglucomutase: pgm.
- D-Glucose 6-phosphate <=> D-Glucose. ATP + D-Glucose <=> ADP + D-Glucose 6-phosphate (R00299, EC 2.7.1.2). Catalysed by glucokinase: NFX46_10735, NFX46_25295, NFX46_31425, NFX46_37900.
- D-Gluconic acid <=> 6-Phospho-D-gluconate. ATP + D-Gluconic acid <=> ADP + 6-Phospho-D-gluconate (R01737, EC 2.7.1.12). Catalysed by gluconokinase: NFX46_17880, NFX46_28935.
- D-Glucose 6-phosphate <=> D-Fructose 6-phosphate (R00771, EC 5.3.1.9). Catalysed by glucose-6-phosphate isomerase: pgi.
- D-Glucose 6-phosphate <=> 1D-myo-Inositol 3-phosphate (R07324, EC 5.5.1.4). Catalysed by myo-inositol-1-phosphate synthase: NFX46_11560, NFX46_39835.
- 1D-myo-Inositol 3-phosphate <=> myo-Inositol. 1D-myo-Inositol 3-phosphate + H2O <=> myo-Inositol + Orthophosphate (R01187, EC 3.1.3.25). Catalysed by myo-inositol-1(or 4)-monophosphatase: NFX46_09120, NFX46_22405.
- myo-Inositol <=> 2,4,6/3,5-Pentahydroxycyclohexanone. myo-Inositol + NAD+ <=> 2,4,6/3,5-Pentahydroxycyclohexanone + NADH + H+ (R01183, EC 1.1.1.18). Catalysed by myo-inositol 2-dehydrogenase / D-chiro-inositol 1-dehydrogenase: NFX46_10710, NFX46_12965, NFX46_24075.
- Starch <=> D-Glucose 1-phosphate. Starch + Orthophosphate <=> Amylose + D-Glucose 1-phosphate (R02111, EC 2.4.1.1). Catalysed by glycogen phosphorylase: NFX46_07060; 4-alpha-glucanotransferase: malQ (NFX46_34230).
- Starch <=> Maltose + Dextrin. Starch <=> Dextrin + Maltose (R02112, EC 3.2.1.1). Catalysed by alpha-amylase: NFX46_31900; maltose alpha-D-glucosyltransferase / alpha-amylase: treS (NFX46_07045), treS (NFX46_15390).
- Maltodextrin <=> Maltose. Maltodextrin + H2O <=> Maltose (R11262, EC 3.2.1.1). Catalysed by alpha-amylase: NFX46_31900; maltose alpha-D-glucosyltransferase / alpha-amylase: treS.
- alpha,alpha-Trehalose <=> D-Glucose. alpha,alpha-Trehalose + Orthophosphate <=> D-Glucose + beta-D-Glucose 1-phosphate (R02727, EC 2.4.1.64). Catalysed by alpha,alpha-trehalose phosphorylase: NFX46_14610.
- O-Succinyl-L-homoserine <=> Succinate + L-Cystathionine. O-Succinyl-L-homoserine + L-Cysteine <=> L-Cystathionine + Succinate (R03260, EC 2.5.1.48). Catalysed by cystathionine gamma-synthase: NFX46_04980.
- Succinate <=> Succinyl-CoA. ATP + Succinate + CoA <=> ADP + Orthophosphate + Succinyl-CoA (R00405, EC 6.2.1.5). Catalysed by succinyl-CoA synthetase alpha subunit: sucD (NFX46_04340), sucD (NFX46_11625); succinyl-CoA synthetase beta subunit: sucC (NFX46_04335), sucC (NFX46_11620).
- Succinate <=> Fumarate. Quinone + Succinate <=> Hydroquinone + Fumarate (R02164, EC 1.3.5.1). Catalysed by succinate dehydrogenase flavoprotein subunit: sdhA (NFX46_04555), NFX46_05555, NFX46_13725; succinate dehydrogenase iron-sulfur subunit: NFX46_04550, NFX46_05550, NFX46_13730; succinate dehydrogenase cytochrome b subunit: sdhC (NFX46_04565), NFX46_13720; succinate dehydrogenase membrane anchor subunit: NFX46_04560.
- L-Threonine <=> Glycine. L-Threonine <=> Glycine + Acetaldehyde (R00751, EC 4.1.2.48). Catalysed by threonine aldolase: NFX46_25360.
- L-Threonine <=> 2-Oxobutanoate. L-Threonine <=> 2-Oxobutanoate + Ammonia (R00996, EC 4.3.1.19). Catalysed by threonine dehydratase: ilvA, NFX46_15135, NFX46_22625.
- Dihydrokalafungin dihydroquinone form <=> DHKred-OH. Dihydrokalafungin dihydroquinone form + Reduced FMN + Oxygen <=> DHKred-OH + FMN + H2O (R09313, EC 1.14.14.-). Catalysed by two-component flavin-dependent monooxygenase: NFX46_12215.
- gamma-Carotene <=> Chlorobactene. gamma-Carotene + 2 Acceptor <=> Chlorobactene + 2 Reduced acceptor (R07541, EC 1.3.99.39). Catalysed by carotenoid phi-ring synthase / carotenoid chi-ring synthase: NFX46_17185.
- Penicillin <=> 6-Aminopenicillanate. Penicillin + H2O <=> Carboxylate + 6-Aminopenicillanate (R02170, EC 3.5.1.11). Catalysed by penicillin G amidase: NFX46_36910, NFX46_38995.
- Penicillin <=> Penicilloic acid. Penicillin + H2O <=> Penicilloic acid (R06363, EC 3.5.2.6). Catalysed by beta-lactamase class A: bla (NFX46_33435).
- Fe-coproporphyrin III <=> Coproporphyrin III. Fe-coproporphyrin III + 2 H+ <=> Coproporphyrin III + Fe2+ (R11329, EC 4.99.1.9). Catalysed by protoporphyrin/coproporphyrin ferrochelatase: NFX46_09115.
- Aminofructose 6-phosphate <=> Iminoerythrose 4-phosphate. Aminofructose 6-phosphate + D-Ribose 5-phosphate <=> Iminoerythrose 4-phosphate + Sedoheptulose 7-phosphate (R06590, EC 2.2.1.1). Catalysed by transketolase: NFX46_11205, tkt.
- AminoDAHP <=> AminoDHQ. AminoDAHP <=> AminoDHQ + Orthophosphate (R06592). Catalysed by 5-deoxy-5-amino-3-dehydroquinate synthase: NFX46_22840.
- AminoDHQ <=> 5-Amino-5-deoxy-3-dehydroshikimate. AminoDHQ <=> 5-Amino-5-deoxy-3-dehydroshikimate + H2O (R06593). Catalysed by 5-deoxy-5-amino-3-dehydroquinate dehydratase: NFX46_22790.
- 5-Amino-5-deoxy-3-dehydroshikimate <=> 3-Amino-5-hydroxybenzoate. 5-Amino-5-deoxy-3-dehydroshikimate <=> 3-Amino-5-hydroxybenzoate + H2O (R06595, EC 4.2.1.144). Catalysed by 3-amino-5-hydroxybenzoate synthase: NFX46_22810.
- Cadaverine <=> 5-Aminopentanal. Cadaverine + H2O + Oxygen <=> 5-Aminopentanal + Ammonia + Hydrogen peroxide (R06740, EC 1.4.3.21). Catalysed by primary-amine oxidase: NFX46_09995.
- AMP <=> ADP. ATP + AMP <=> 2 ADP (R00127, EC 2.7.4.3). Catalysed by adenylate kinase: NFX46_03890.
- IMP <=> 1-(5'-Phosphoribosyl)-5-formamido-4-imidazolecarboxamide. IMP + H2O <=> 1-(5'-Phosphoribosyl)-5-formamido-4-imidazolecarboxamide (R01127, EC 3.5.4.10). Catalysed by phosphoribosylaminoimidazolecarboxamide formyltransferase / IMP cyclohydrolase: purH (NFX46_04365).
- IMP <=> Xanthosine 5'-phosphate. IMP + NAD+ + H2O <=> Xanthosine 5'-phosphate + NADH + H+ (R01130, EC 1.1.1.205). Catalysed by IMP dehydrogenase: guaB (NFX46_04135), NFX46_04140.
- Xanthosine 5'-phosphate <=> Xanthine. Xanthosine 5'-phosphate + Diphosphate <=> Xanthine + 5-Phospho-alpha-D-ribose 1-diphosphate (R02142, EC 2.4.2.8). Catalysed by hypoxanthine phosphoribosyltransferase: hpt (NFX46_02385).
- Xanthosine 5'-phosphate <=> Xanthosine. Xanthosine 5'-phosphate + H2O <=> Xanthosine + Orthophosphate (R02719, EC 3.1.3.5). Catalysed by 5'-nucleotidase: NFX46_38430; 5'-nucleotidase: NFX46_35125.
- Xanthosine <=> Xanthine. Xanthosine + Orthophosphate <=> Xanthine + alpha-D-Ribose 1-phosphate (R02297, EC 2.4.2.1). Catalysed by purine-nucleoside phosphorylase: NFX46_04825.
- Sulfate <=> Adenylyl sulfate. ATP + Sulfate <=> Diphosphate + Adenylyl sulfate (R00529, EC 2.7.7.4). Catalysed by sulfate adenylyltransferase subunit 1: NFX46_10075; sulfate adenylyltransferase subunit 2: cysD (NFX46_10080).
- N-Acetylornithine <=> L-Ornithine. N-Acetylornithine + H2O <=> Acetate + L-Ornithine (R00669, EC 3.5.1.16). Catalysed by acetylornithine deacetylase: NFX46_02920.
- Ethanol <=> Acetaldehyde. Ethanol + NADP+ <=> Acetaldehyde + NADPH + H+ (R00746, EC 1.1.1.2). Catalysed by alcohol dehydrogenase (NADP+): NFX46_04940.
- Ethanol <=> Acetaldehyde. Ethanol + NAD+ <=> Acetaldehyde + NADH + H+ (R00754, EC 1.1.1.1). Catalysed by S-(hydroxymethyl)glutathione dehydrogenase / alcohol dehydrogenase: NFX46_29090, NFX46_32320; alcohol dehydrogenase, propanol-preferring: adhP (NFX46_23030).
- 5-Phosphoribosylamine <=> 5-Phospho-alpha-D-ribose 1-diphosphate. 5-Phosphoribosylamine + Diphosphate + L-Glutamate <=> L-Glutamine + 5-Phospho-alpha-D-ribose 1-diphosphate + H2O (R01072, EC 2.4.2.14). Catalysed by amidophosphoribosyltransferase: purF (NFX46_38855).
- L-Leucine <=> 4-Methyl-2-oxopentanoate. L-Leucine + 2-Oxoglutarate <=> 4-Methyl-2-oxopentanoate + L-Glutamate (R01090, EC 2.6.1.42). Catalysed by branched-chain amino acid aminotransferase: NFX46_07525, NFX46_28210.
- Butanoyl-CoA <=> Crotonoyl-CoA. Butanoyl-CoA + FAD <=> FADH2 + Crotonoyl-CoA (R01175, EC 1.3.8.7). Catalysed by acyl-CoA dehydrogenase: NFX46_09450, NFX46_19070, NFX46_29000.
- alpha-D-Glucose <=> beta-D-Glucose (R01602, EC 5.1.3.3). Catalysed by aldose 1-epimerase: NFX46_01235, NFX46_32755.
- beta-D-Glucose <=> beta-D-Glucose 6-phosphate. ATP + beta-D-Glucose <=> ADP + beta-D-Glucose 6-phosphate (R01600, EC 2.7.1.2). Catalysed by glucokinase: NFX46_10735, NFX46_25295, NFX46_31425, NFX46_37900.
- beta-D-Glucose <=> beta-D-Glucose 6-phosphate. Polyphosphate + beta-D-Glucose <=> Polyphosphate + beta-D-Glucose 6-phosphate (R02187, EC 2.7.1.63). Catalysed by polyphosphate glucokinase: NFX46_05470.
- Apo-[acyl-carrier protein] <=> Acyl-carrier protein. CoA + Apo-[acyl-carrier protein] <=> Adenosine 3',5'-bisphosphate + Acyl-carrier protein (R01625, EC 2.7.8.7). Catalysed by holo-[acyl-carrier protein] synthase: NFX46_03990.
- alpha-D-Glucose <=> alpha-D-Glucose 6-phosphate. ATP + alpha-D-Glucose <=> ADP + alpha-D-Glucose 6-phosphate (R01786, EC 2.7.1.2). Catalysed by glucokinase: NFX46_10735, NFX46_25295, NFX46_31425, NFX46_37900.
- (S)-3-Hydroxybutanoyl-CoA <=> Acetoacetyl-CoA. (S)-3-Hydroxybutanoyl-CoA + NAD+ <=> Acetoacetyl-CoA + NADH + H+ (R01975, EC 1.1.1.35). Catalysed by 3-hydroxyacyl-CoA dehydrogenase / enoyl-CoA hydratase / 3-hydroxybutyryl-CoA epimerase: NFX46_12535, NFX46_17000.
- alpha-D-Glucose <=> alpha-D-Glucose 6-phosphate. Polyphosphate + alpha-D-Glucose <=> Polyphosphate + alpha-D-Glucose 6-phosphate (R02189, EC 2.7.1.63). Catalysed by polyphosphate glucokinase: NFX46_05470.
- N-Acetylornithine <=> N-Acetyl-L-glutamate 5-semialdehyde. N-Acetylornithine + 2-Oxoglutarate <=> N-Acetyl-L-glutamate 5-semialdehyde + L-Glutamate (R02283, EC 2.6.1.11). Catalysed by acetylornithine/N-succinyldiaminopimelate aminotransferase: NFX46_28405.
- Prunasin <=> Mandelonitrile. Prunasin + H2O <=> Mandelonitrile + D-Glucose (R02558, EC 3.2.1.21). Catalysed by beta-glucosidase: NFX46_08275, NFX46_17065, NFX46_17435, NFX46_18490, NFX46_32760; beta-glucosidase: NFX46_18515, NFX46_23320, NFX46_33505, NFX46_34945.
- Long-chain alcohol <=> Wax ester. Long-chain acyl-CoA + Long-chain alcohol <=> CoA + Wax ester (R13459, EC 2.3.1.75). Catalysed by wax synthase / diacylglycerol O-acyltransferase: NFX46_13570.
- Prunasin <=> Amygdalin. Prunasin + D-Glucose <=> Amygdalin + H2O (R02985, EC 3.2.1.21). Catalysed by beta-glucosidase: NFX46_08275, NFX46_17065, NFX46_17435, NFX46_18490, NFX46_32760; beta-glucosidase: NFX46_18515, NFX46_23320, NFX46_33505, NFX46_34945.
- (S)-3-Hydroxybutanoyl-CoA <=> Crotonoyl-CoA. (S)-3-Hydroxybutanoyl-CoA <=> Crotonoyl-CoA + H2O (R03026, EC 4.2.1.17). Catalysed by enoyl-CoA hydratase: NFX46_07180; 3-hydroxyacyl-CoA dehydrogenase / enoyl-CoA hydratase / 3-hydroxybutyryl-CoA epimerase: NFX46_12535, NFX46_17000.
- (S)-2-Methylbutanoyl-CoA <=> 2-Methylbut-2-enoyl-CoA. (S)-2-Methylbutanoyl-CoA + Acceptor <=> 2-Methylbut-2-enoyl-CoA + Reduced acceptor (R03172, EC 1.3.8.5, 1.3.8.7). Catalysed by acyl-CoA dehydrogenase: NFX46_09450, NFX46_19070, NFX46_29000; short-chain 2-methylacyl-CoA dehydrogenase: NFX46_34840.
- Links (S)-2-Methylbutanoyl-CoA and CoA. (S)-2-Methylbutanoyl-CoA + Enzyme N6-(dihydrolipoyl)lysine <=> CoA + [Dihydrolipoyllysine-residue (2-methylpropanoyl)transferase] S-(2-methylbutanoyl)dihydrolipoyllysine (R03174, EC 2.3.1.168). Catalysed by 2-oxoisovalerate dehydrogenase E2 component (dihydrolipoyl transacylase): NFX46_00260, NFX46_00335.
- 5-Phosphoribosylamine <=> 5'-Phosphoribosylglycinamide. ATP + 5-Phosphoribosylamine + Glycine <=> ADP + Orthophosphate + 5'-Phosphoribosylglycinamide (R04144, EC 6.3.4.13). Catalysed by phosphoribosylamine---glycine ligase: purD (NFX46_38935).
- 5'-Phosphoribosylglycinamide <=> 5'-Phosphoribosyl-N-formylglycinamide. 10-Formyltetrahydrofolate + 5'-Phosphoribosylglycinamide <=> Tetrahydrofolate + 5'-Phosphoribosyl-N-formylglycinamide (R04325, EC 2.1.2.2). Catalysed by phosphoribosylglycinamide formyltransferase 1: purN (NFX46_04360).
- 5'-Phosphoribosyl-N-formylglycinamide <=> 2-(Formamido)-N1-(5'-phosphoribosyl)acetamidine. ATP + 5'-Phosphoribosyl-N-formylglycinamide + L-Glutamine + H2O <=> ADP + Orthophosphate + 2-(Formamido)-N1-(5'-phosphoribosyl)acetamidine + L-Glutamate (R04463, EC 6.3.5.3). Catalysed by phosphoribosylformylglycinamidine synthase subunit PurS: purS (NFX46_38875); phosphoribosylformylglycinamidine synthase subunit PurQ / glutaminase: purQ; phosphoribosylformylglycinamidine synthase subunit PurL: purL (NFX46_38865).
- 2-(Formamido)-N1-(5'-phosphoribosyl)acetamidine <=> Aminoimidazole ribotide. ATP + 2-(Formamido)-N1-(5'-phosphoribosyl)acetamidine <=> ADP + Orthophosphate + Aminoimidazole ribotide (R04208, EC 6.3.3.1). Catalysed by phosphoribosylformylglycinamidine cyclo-ligase: purM (NFX46_38850).
- Aminoimidazole ribotide <=> 5-Carboxyamino-1-(5-phospho-D-ribosyl)imidazole. ATP + Aminoimidazole ribotide + HCO3- <=> ADP + Orthophosphate + 5-Carboxyamino-1-(5-phospho-D-ribosyl)imidazole (R07404, EC 6.3.4.18). Catalysed by 5-(carboxyamino)imidazole ribonucleotide synthase: NFX46_36120.
- 5-Carboxyamino-1-(5-phospho-D-ribosyl)imidazole <=> 1-(5-Phospho-D-ribosyl)-5-amino-4-imidazolecarboxylate (R07405, EC 5.4.99.18). Catalysed by 5-(carboxyamino)imidazole ribonucleotide mutase: purE (NFX46_36115).
- 1-(5-Phospho-D-ribosyl)-5-amino-4-imidazolecarboxylate <=> 1-(5'-Phosphoribosyl)-5-amino-4-(N-succinocarboxamide)-imidazole. ATP + 1-(5-Phospho-D-ribosyl)-5-amino-4-imidazolecarboxylate + L-Aspartate <=> ADP + Orthophosphate + 1-(5'-Phosphoribosyl)-5-amino-4-(N-succinocarboxamide)-imidazole (R04591, EC 6.3.2.6). Catalysed by phosphoribosylaminoimidazole-succinocarboxamide synthase: NFX46_38920.
- 1-(5'-Phosphoribosyl)-5-amino-4-(N-succinocarboxamide)-imidazole <=> 1-(5'-Phosphoribosyl)-5-amino-4-imidazolecarboxamide. 1-(5'-Phosphoribosyl)-5-amino-4-(N-succinocarboxamide)-imidazole <=> Fumarate + 1-(5'-Phosphoribosyl)-5-amino-4-imidazolecarboxamide (R04559, EC 4.3.2.2). Catalysed by adenylosuccinate lyase: purB (NFX46_26765).
- 1-(5'-Phosphoribosyl)-5-amino-4-imidazolecarboxamide <=> 1-(5'-Phosphoribosyl)-5-formamido-4-imidazolecarboxamide. 10-Formyltetrahydrofolate + 1-(5'-Phosphoribosyl)-5-amino-4-imidazolecarboxamide <=> Tetrahydrofolate + 1-(5'-Phosphoribosyl)-5-formamido-4-imidazolecarboxamide (R04560, EC 2.1.2.3). Catalysed by phosphoribosylaminoimidazolecarboxamide formyltransferase / IMP cyclohydrolase: purH.
- (2S,3S)-3-Hydroxy-2-methylbutanoyl-CoA <=> 2-Methylacetoacetyl-CoA. (2S,3S)-3-Hydroxy-2-methylbutanoyl-CoA + NAD+ <=> 2-Methylacetoacetyl-CoA + NADH + H+ (R04203, EC 1.1.1.35). Catalysed by 3-hydroxyacyl-CoA dehydrogenase / enoyl-CoA hydratase / 3-hydroxybutyryl-CoA epimerase: NFX46_12535, NFX46_17000.
- (2S,3S)-3-Hydroxy-2-methylbutanoyl-CoA <=> 2-Methylbut-2-enoyl-CoA. (2S,3S)-3-Hydroxy-2-methylbutanoyl-CoA <=> 2-Methylbut-2-enoyl-CoA + H2O (R04204, EC 4.2.1.17). Catalysed by enoyl-CoA hydratase: NFX46_07180; 3-hydroxyacyl-CoA dehydrogenase / enoyl-CoA hydratase / 3-hydroxybutyryl-CoA epimerase: NFX46_12535, NFX46_17000.
- 2-Octaprenyl-6-methoxy-1,4-benzoquinone <=> 2-Octaprenyl-3-methyl-6-methoxy-1,4-benzoquinone. 2-Octaprenyl-6-methoxy-1,4-benzoquinone + S-Adenosyl-L-methionine <=> 2-Octaprenyl-3-methyl-6-methoxy-1,4-benzoquinone + S-Adenosyl-L-homocysteine (R04990). Catalysed by demethylmenaquinone methyltransferase / 2-methoxy-6-polyprenyl-1,4-benzoquinol methylase: NFX46_03160.
- 3,5-Dihydroxy-phenylglycine <=> 3,5-Dihydroxyphenylglyoxylate. 3,5-Dihydroxy-phenylglycine + 2-Oxoglutarate <=> 3,5-Dihydroxyphenylglyoxylate + L-Glutamate (R06634, EC 2.6.1.103). Catalysed by (S)-3,5-dihydroxyphenylglycine transaminase: NFX46_23640.
- Tetrangomycin <=> Rabelomycin (R06656). Catalysed by bifunctional oxygenase/reductase: NFX46_12145.
- Diplopterol <=> Squalene. Squalene + H2O <=> Diplopterol (R07323, EC 4.2.1.129). Catalysed by squalene-hopene/tetraprenyl-beta-curcumene cyclase: shc (NFX46_12680).
- Butanoyl-CoA <=> Crotonoyl-CoA. Butanoyl-CoA + NADP+ <=> Crotonoyl-CoA + NADPH + H+ (R09738, EC 1.3.1.86). Catalysed by crotonyl-CoA reductase: ccrA (NFX46_11075).
- dTDP-6-deoxy-beta-L-talose <=> dTDP-L-rhamnose (R10279, EC 5.1.3.25). Catalysed by dTDP-L-rhamnose 4-epimerase: NFX46_16115.
- Very-long-chain acyl-CoA <=> Very-long-chain alpha-carboxyacyl-CoA. ATP + Very-long-chain acyl-CoA + HCO3- <=> ADP + Orthophosphate + Very-long-chain alpha-carboxyacyl-CoA (R13256, EC 6.4.1.-). Catalysed by acetyl-CoA/propionyl-CoA/long-chain acyl-CoA carboxylase, biotin carboxylase, biotin carboxyl carrier protein: NFX46_04845, NFX46_12115; propionyl-CoA/long-chain acyl-CoA carboxylase carboxyl transferase subunit: NFX46_04870; acyl-CoA carboxylase epsilon subunit: NFX46_04865.
- Bilirubin <=> Biliverdin. Bilirubin + Oxidised coenzyme F420-(gamma-Glu)n <=> Biliverdin + Reduced coenzyme F420-(gamma-Glu)n (R12481, EC 1.3.98.-). Catalysed by F420H(2)-dependent biliverdin reductase: NFX46_01195.
- Links Very-long-chain acyl-[acyl-carrier protein] and Very-long-chain trans-2-enoyl-[acyl-carrier protein]. Very-long-chain acyl-[acyl-carrier protein] + NAD+ <=> Very-long-chain trans-2-enoyl-[acyl-carrier protein] + NADH + H+ (R13265, EC 1.3.1.118). Catalysed by meromycolic acid enoyl-[acyl-carrier protein] reductase: fabI.
- UDP-glucose <=> D-Glucose 1-phosphate. UTP + D-Glucose 1-phosphate <=> Diphosphate + UDP-glucose (R00289, EC 2.7.7.9). Catalysed by UTP--glucose-1-phosphate uridylyltransferase: galU (NFX46_26980), galU (NFX46_36900).
- D-Fructose <=> D-Fructose 6-phosphate. ATP + D-Fructose <=> ADP + D-Fructose 6-phosphate (R00760, EC 2.7.1.4). Catalysed by fructokinase: NFX46_30440.
- Sucrose <=> D-Fructose. Sucrose + H2O <=> D-Fructose + D-Glucose (R00801, EC 3.2.1.20). Catalysed by alpha-glucosidase: NFX46_00620, NFX46_16170, NFX46_27405, NFX46_30355, NFX46_31905.
- UDP-glucose <=> alpha,alpha'-Trehalose 6-phosphate. UDP-glucose + alpha-D-Glucose 6-phosphate <=> UDP + alpha,alpha'-Trehalose 6-phosphate (R02737, EC 2.4.1.15). Catalysed by trehalose 6-phosphate synthase: NFX46_37880.
- alpha,alpha'-Trehalose 6-phosphate <=> alpha,alpha-Trehalose. alpha,alpha'-Trehalose 6-phosphate + H2O <=> alpha,alpha-Trehalose + Orthophosphate (R02778, EC 3.1.3.12). Catalysed by trehalose 6-phosphate phosphatase: otsB (NFX46_37885).
- UDP-glucose <=> UDP-3-ketoglucose. UDP-glucose + NAD+ <=> UDP-3-ketoglucose + NADH + H+ (R06594, EC 1.1.1.-). Catalysed by oxidoreductase: NFX46_22805.
- UDP-3-ketoglucose <=> UDP-kanosamine. UDP-3-ketoglucose + L-Glutamate <=> UDP-kanosamine + 2-Oxoglutarate (R06586, EC 2.6.1.-). Catalysed by 3-amino-5-hydroxybenzoate synthase: NFX46_22810.
- UDP-kanosamine <=> Kanosamine (R06587). Catalysed by AHBA synthesis associated protein: NFX46_22795.
- (S)-3-Methyl-2-oxopentanoic acid + Enzyme N6-(lipoyl)lysine <=> [Dihydrolipoyllysine-residue (2-methylpropanoyl)transferase] S-(2-methylbutanoyl)dihydrolipoyllysine + CO2 (R04225, EC 1.2.4.4). Catalysed by 2-oxoisovalerate dehydrogenase E1 component subunit alpha: pdhA (NFX46_00250), pdhA (NFX46_00325), NFX46_23695; 2-oxoisovalerate dehydrogenase E1 component subunit beta: NFX46_00255, NFX46_00330, NFX46_23700.
- Prephytoene diphosphate <=> all-trans-Phytoene + Diphosphate (R07270, EC 2.5.1.32). Catalysed by 15-cis-phytoene synthase: hpnD, NFX46_17195.
- Enzyme N6-(dihydrolipoyl)lysine + NAD+ <=> Enzyme N6-(lipoyl)lysine + NADH + H+ (R07618, EC 1.8.1.4). Catalysed by dihydrolipoyl dehydrogenase: lpdA.
- Long-chain acyl-[acyl-carrier protein] + NAD+ <=> Long-chain trans-2-enoyl-[acyl-carrier protein] + NADH + H+ (R13261, EC 1.3.1.118). Catalysed by meromycolic acid enoyl-[acyl-carrier protein] reductase: fabI.

Other genes on the map:
- ppdK (NFX46_33330): pyruvate, phosphate dikinase [K01006; EC 2.7.9.1]
- NFX46_23425: lysine N(6)-hydroxylase/L-ornithine N(5)-oxygenase family protein [K10531; EC 1.14.13.195, 1.14.13.196]
- NFX46_23585: lysine N(6)-hydroxylase/L-ornithine N(5)-oxygenase family protein [K10531; EC 1.14.13.195, 1.14.13.196]
- NFX46_19275: flavin reductase family protein [K21297; EC 1.5.1.36]

Modules complete in this genome:
- Valine/isoleucine biosynthesis, pyruvate => valine / 2-oxobutanoate => isoleucine (M00019)
- C10-C20 isoprenoid biosynthesis, bacteria (M00364)
- C10-C20 isoprenoid biosynthesis, archaea (M00365)
- Histidine biosynthesis, PRPP => histidine (M00026)
- Pantothenate biosynthesis, valine/L-aspartate => pantothenate (M00119)
- Threonine biosynthesis, aspartate => homoserine => threonine (M00018)
- Heme biosynthesis, plants and bacteria, glutamate => heme (M00121)
- C5 isoprenoid biosynthesis, non-mevalonate pathway (M00096)
- Lycopene biosynthesis, geranylgeranyl-PP => lycopene (M00097)
- Type II polyketide backbone biosynthesis, acyl-CoA + malonyl-CoA => polyketide (M00778)
- Leucine biosynthesis, 2-oxoisovalerate => 2-oxoisocaproate (M00432)
- Siroheme biosynthesis, glutamyl-tRNA => siroheme (M00846)
- Ornithine-ammonia cycle (M00978)

Related pathways:
- Glycolysis / Gluconeogenesis; Citrate cycle (TCA cycle); Pentose phosphate pathway; Ascorbate and aldarate metabolism; Mycolic acid biosynthesis; Ubiquinone and other terpenoid-quinone biosynthesis; Arginine biosynthesis; Purine metabolism; Alanine, aspartate and glutamate metabolism; Tetracycline biosynthesis; Glycine, serine and threonine metabolism; Monobactam biosynthesis; Cysteine and methionine metabolism; Valine, leucine and isoleucine degradation; Valine, leucine and isoleucine biosynthesis; Lysine biosynthesis; Penicillin and cephalosporin biosynthesis; Carbapenem biosynthesis; Histidine metabolism; Tryptophan metabolism; Phenylalanine, tyrosine and tryptophan biosynthesis; Novobiocin biosynthesis; Phenazine biosynthesis; Phosphonate and phosphinate metabolism; Cyanoamino acid metabolism; Starch and sucrose metabolism; Streptomycin biosynthesis; Polyketide sugar unit biosynthesis; Acarbose and validamycin biosynthesis; Glycerophospholipid metabolism; alpha-Linolenic acid metabolism; Glyoxylate and dicarboxylate metabolism; Butanoate metabolism; Riboflavin metabolism; Pantothenate and CoA biosynthesis; Porphyrin metabolism; Terpenoid backbone biosynthesis; Carotenoid biosynthesis; Sesquiterpenoid and triterpenoid biosynthesis; Biosynthesis of various antibiotics; Biosynthesis of various plant secondary metabolites; Biosynthesis of ansamycins; Biosynthesis of siderophore group nonribosomal peptides; Biosynthesis of vancomycin group antibiotics; Biosynthesis of type II polyketide backbone; Biosynthesis of type II polyketide products; Biosynthesis of enediyne antibiotics
